1528099.142 (emmamglass/ProbioticsAndWomensHealth): Lipopolysaccharide biosynthesis
Organism: Lawsonella clevelandensis
4 reactions and 4 genes.
The model file names no subsystems; reactions are grouped by the subsystem or pathway that their identifiers have in BiGG, VMH, KEGG or MetaCyc, so a group may be only a fragment of its pathway.
Gene identifiers with a prefix, such as bacc:BRDCF_p905, appear to be sequence matches in KEGG and can belong to other species.

- Lipid X + UDP-2,3-bis(3-hydroxytetradecanoyl)glucosamine ⇌ Lipid A disaccharide + UDP in the cytosol. Udp-2,3-Bis(3-Hydroxytetradecanoyl)Glucosamine:2,3-Bis-(3-Hydroxytetradecanoyl)-Alpha-D-Glucosaminyl-1-Phosphate 2,3-Bis(3-Hydroxytetradecanoyl)-Glucosaminyltransferase (EC 2.4.1.182), encoded by bacc:BRDCF_p905.
- ATP + Lipid A disaccharide ⇌ Lipid IV(A) + ADP + H+ in the cytosol. Lipid-A 4'-Kinase (EC 2.7.1.130), encoded by vei:Veis_4893.
- kdo2-lipid iva + Dodecanoyl-ACP ⇌ Lauroyl-KDO2-lipid IV(A) + ACP in the cytosol. LAUROYLACYLTRAN-RXN (EC 2.3.1.-, 2.3.1.241), encoded by glo:Glov_2207.
- UDP-2,3-bis(3-hydroxytetradecanoyl)glucosamine + ACP ⇌ UDP-3-O-(beta-hydroxymyristoyl)-D-glucosamine + HMA in the cytosol. (3R)-3-Hydroxymyristoyl-[Acyl-Carrier Protein]:Udp-3-O-[(3R)-3-Hydroxymyristoyl]-Alpha-D-Glucosamine N-Acetyltransferase (EC 2.3.1.191), encoded by cgn:OK18_09570.